Valine, leucine and isoleucine degradation in Limosilactobacillus reuteri
Subsystem of Lreu_LR4 (Lactobacillus_reuteri_MM41A_GEM), a genome-scale metabolic model of Limosilactobacillus reuteri. It holds 3 reactions and 4 genes.
The model file names no subsystems; reactions are grouped by the subsystem or pathway that their identifiers have in BiGG, VMH, KEGG or MetaCyc, so a group may be only a fragment of its pathway.

1. 2-oxoisovalerate dehydrogenase (acylating; 4-methyl-2-oxopentaoate), EC 1.2.1.-, 1.2.1.25
   4-Methyl-2-oxopentanoate + CoA + NAD+ → CO2 + Isovaleryl-CoA + NADH  (cytosol)
   Genes: DKZ21_02950 and DKZ21_02945 and DKZ21_02940 and DKZ21_02955 Closed in the default model.

2. 2-oxoisovalerate dehydrogenase (acylating; 3-methyl-2-oxobutanoate), EC 1.2.1.25
   3-Methyl-2-oxobutanoate + CoA + NAD+ → CO2 + Isobutyryl-CoA + NADH  (cytosol)
   Genes: DKZ21_02950 and DKZ21_02945 and DKZ21_02940 and DKZ21_02955 Closed in the default model.

3. 2-oxoisovalerate dehydrogenase (acylating; 3-methyl-2-oxopentanoate), EC 1.2.1.-, 1.2.1.25
   (S)-3-Methyl-2-oxopentanoate + CoA + NAD+ → 2-Methylbutanoyl-CoA + CO2 + NADH  (cytosol)
   Genes: DKZ21_02950 and DKZ21_02945 and DKZ21_02940 and DKZ21_02955 Closed in the default model.